Lipopolysaccharide biosynthesis in Gloeobacter kilaueensis JS1
Subsystem of KBase model GCF_000484535.1, a genome-scale metabolic model of Gloeobacter kilaueensis JS1. It holds 18 reactions and 8 genes.
The model file names no subsystems; reactions are grouped by the subsystem or pathway that their identifiers have in BiGG, VMH, KEGG or MetaCyc, so a group may be only a fragment of its pathway.

- UDP-N-acetylglucosamine + H+ + HMA → UDP-3-O-(beta-hydroxymyristoyl)-N-acetylglucosamine + ACP in the cytosol. (R)-3-Hydroxytetradecanoly-[acyl-carrier-protein]:UDP-N-acetyl-glucosamine 3-O-(3-hydroxytetradecanoyl)transferase (EC 2.3.1.129), encoded by GKIL_RS11350. KEGG R04567.
- H2O + UDP-3-O-(beta-hydroxymyristoyl)-N-acetylglucosamine ⇌ Acetate + UDP-3-O-(beta-hydroxymyristoyl)-D-glucosamine in the cytosol. UDP-3-O-[(3R)-3-hydroxymyristoyl]-N-acetylglucosamine amidohydrolase (EC 3.5.1.108), encoded by GKIL_RS11340. KEGG R04587.
- UDP-3-O-(beta-hydroxymyristoyl)-D-glucosamine + HMA → UDP-2,3-bis(3-hydroxytetradecanoyl)glucosamine + ACP in the cytosol. (3R)-3-hydroxymyristoyl-[acyl-carrier protein]:UDP-3-O-[(3R)-3-hydroxymyristoyl]-alpha-D-glucosamine N-acetyltransferase (EC 2.3.1.191), encoded by GKIL_RS11335 and GKIL_RS03020. KEGG R04550.
- UDP-2,3-bis(3-hydroxytetradecanoyl)glucosamine + Lipid X ⇌ UDP + Lipid A disaccharide in the cytosol. UDP-2,3-bis(3-hydroxytetradecanoyl)glucosamine:2,3-bis-(3-hydroxytetradecanoyl)-alpha-D-glucosaminyl-1-phosphate 2,3-bis(3-hydroxytetradecanoyl)-glucosaminyltransferase (EC 2.4.1.182), encoded by GKIL_RS11355 and GKIL_RS03025. KEGG R04606.
- ATP + Lipid A disaccharide → ADP + H+ + Lipid IV(A) in the cytosol. ATP:2,3,2',3'-tetrakis(3-hydroxytetradecanoyl)-D-glucosaminyl-beta-D-1,6-glucosaminyl-alpha-phosphate 4-O'-phosphotransferase (EC 2.7.1.130), no gene assigned. KEGG R04657.
- CMP-KDO + Lipid IV(A) → CMP + H+ + KDO-lipid IV(A) in the cytosol. CMP-3-deoxy-D-manno-oct-2-ulosonate:lipid IVA 3-deoxy-D-manno-oct-2-ulosonate transferase (EC 2.4.99.12), no gene assigned. KEGG R04658.
- CMP-KDO + KDO-lipid IV(A) → CMP + H+ + kdo2-lipid iva in the cytosol. CMP-3-deoxy-D-manno-oct-2-ulosonate:(KDO)-lipid IVA 3-deoxy-D-manno-oct-2-ulosonate transferase (EC 2.4.99.13), no gene assigned. KEGG R06285.
- kdo2-lipid iva + Dodecanoyl-ACP → Lauroyl-KDO2-lipid IV(A) + ACP in the cytosol. Endotoxin Synthesis (lauroyl transferase) (EC 2.3.1.-, 2.3.1.241), no gene assigned. KEGG R05146.
- Lauroyl-KDO2-lipid IV(A) + Myristoyl-ACP → kdo2-lipid a + ACP in the cytosol. Endotoxin Synthesis (myristoyl transferase) (EC 2.3.1.-), no gene assigned. KEGG R05075.
- H2O + UDP-2,3-bis(3-hydroxytetradecanoyl)glucosamine → 2 H+ + UMP + Lipid X in the cytosol. UDP-2,3-bis[(3R)-3-hydroxymyristoyl]-alpha-D-glucosamine 2,3-bis[(3R)-3-hydroxymyristoyl]-beta-D-glucosaminyl 1-phosphate phosphohydrolase (EC 3.6.1.54), no gene assigned. KEGG R04549.
- Sedoheptulose7-phosphate → D-Glycero-D-manno-heptose7-phosphate in the cytosol. D-glycero-beta-D-manno-heptose-7-phosphate aldose-ketose-isomerase (EC 5.3.1.28), no gene assigned. KEGG R09768.
- ATP + D-Glycero-D-manno-heptose7-phosphate → ADP + H+ + D-Glycero-D-manno-heptose1-7-bisphosphate in the cytosol. ATP:D-glycero-beta-D-manno-heptose 7-phosphate 1-phosphotransferase (EC 2.7.1.167), no gene assigned. KEGG R05646.
- H2O + D-Glycero-D-manno-heptose1-7-bisphosphate → Phosphate + D-Glycero-D-manno-heptose1-phosphate in the cytosol. D-glycero-beta-D-manno-heptose 1,7-bisphosphate 7-phosphohydrolase (EC 3.1.3.82), encoded by GKIL_RS04590 and GKIL_RS10820. KEGG R05647.
- ATP + D-Glycero-D-manno-heptose1-phosphate → PPi + ADP-D-glycero-D-manno-heptose in the cytosol. ATP:D-glycero-beta-D-manno-heptose 1-phosphate adenylyltransferase (EC 2.7.7.70), no gene assigned. KEGG R05644.
- ADP-D-glycero-D-manno-heptose → ADP-L-glycero-D-manno-heptose in the cytosol. ADP-D-glycero-D-manno-heptose 6-epimerase (EC 5.1.3.20), no gene assigned. KEGG R05176.
- H2O + Phosphoenolpyruvate + D-Arabinose5-phosphate → Phosphate + 3-Deoxy-D-manno-octulosonate8-phosphate in the cytosol. phosphoenolpyruvate:D-arabinose-5-phosphate C-(1-carboxyvinyl)transferase (phosphate-hydrolysing, 2-carboxy-2-oxoethyl-forming) (EC 2.5.1.55, 4.1.2.16), no gene assigned. KEGG R03254.
- H2O + 3-Deoxy-D-manno-octulosonate8-phosphate → Phosphate + KDO in the cytosol. 3-Deoxy-D-manno-octulosonate-8-phosphate 8-phosphohydrolase (EC 3.1.3.45), no gene assigned. KEGG R03350.
- CTP + KDO → PPi + H+ + CMP-KDO in the cytosol. CTP:3-deoxy-D-manno-octulosonate cytidylyltransferase (EC 2.7.7.38), no gene assigned. KEGG R03351.